Path2Models BMID000000142657: Tyrosine metabolism
Organism: Ehrlichia ruminantium (strain Welgevonden)
5 reactions and 3 genes.
The model assigns no subsystems; reactions are grouped by the KEGG pathway of their KEGG reaction, so a group may be only a fragment of its pathway. Arrows are two-way because the pipeline did not curate directions.

- 2-oxoglutarate + L-tyrosine zwitterion <-> 3-(4-hydroxyphenyl)pyruvate + L-glutamate in the intracellular. L-tyrosine:2-oxoglutarate aminotransferase (EC 2.6.1.1, 2.6.1.5, 2.6.1.57, 2.6.1.9), encoded by ERWE_CDS_03560.
- H(+) + H2O + dioxygen + L-tyrosine zwitterion <-> H(+) + NH4(+) + 3-(4-hydroxyphenyl)pyruvate + hydrogen peroxide in the intracellular. L-Tyrosine:oxygen oxidoreductase (deaminating) (EC 1.4.3.2), encoded by ERWE_CDS_03560.
- pyruvate + L-tyrosine zwitterion <-> 3-(4-hydroxyphenyl)pyruvate + L-alanine zwitterion in the intracellular. L-tyrosine:pyruvate aminotransferase (EC 2.6.1.58), encoded by ERWE_CDS_03560.
- H(+) + CoA + p-Hydroxyphenylacetylglycine <-> glycine + 4-Hydroxyphenylacetyl-CoA in the intracellular. R04777 (EC 2.3.1.-), encoded by ERWE_CDS_01990.
- H(+) + S-adenosyl-L-homocysteine + Hordenine <-> S-adenosyl-L-methionine + N-methyltyraminium in the intracellular. R03943 (EC 2.1.1.-), encoded by ERWE_CDS_03440.

Genes: ERWE_CDS_03560, ERWE_CDS_01990, ERWE_CDS_03440